Purine metabolism - Streptomyces sp. YIM 121038
KEGG pathway styi00230
Organism: Streptomyces sp. YIM 121038 (Prokaryotes > Bacteria > Actinomycetota > Streptomyces)
The steps and any description are KEGG's general ones. This genome's genes are matched to them by orthology.
Class: Metabolism > Nucleotide metabolism

[De novo purine biosynthesis, PRPP + glutamine => IMP (module M00048, complete in this genome)]
(1) 5-Phospho-alpha-D-ribose 1-diphosphate + L-Glutamine => 5-Phosphoribosylamine. 5-Phosphoribosylamine + Diphosphate + L-Glutamate <=> L-Glutamine + 5-Phospho-alpha-D-ribose 1-diphosphate + H2O (R01072, EC 2.4.2.14). Catalysed by amidophosphoribosyltransferase: purF (C9F11_19710).
(2) 5-Phosphoribosylamine => 5'-Phosphoribosylglycinamide. ATP + 5-Phosphoribosylamine + Glycine <=> ADP + Orthophosphate + 5'-Phosphoribosylglycinamide (R04144, EC 6.3.4.13). Catalysed by phosphoribosylamine---glycine ligase: purD (C9F11_19825).
(3) 5'-Phosphoribosylglycinamide => 5'-Phosphoribosyl-N-formylglycinamide. 10-Formyltetrahydrofolate + 5'-Phosphoribosylglycinamide <=> Tetrahydrofolate + 5'-Phosphoribosyl-N-formylglycinamide (R04325, EC 2.1.2.2). Catalysed by phosphoribosylglycinamide formyltransferase 1: purN (C9F11_25135).
(4) 5'-Phosphoribosyl-N-formylglycinamide => 2-(Formamido)-N1-(5'-phosphoribosyl)acetamidine. ATP + 5'-Phosphoribosyl-N-formylglycinamide + L-Glutamine + H2O <=> ADP + Orthophosphate + 2-(Formamido)-N1-(5'-phosphoribosyl)acetamidine + L-Glutamate (R04463, EC 6.3.5.3). Catalysed by phosphoribosylformylglycinamidine synthase subunit PurS: C9F11_19760; phosphoribosylformylglycinamidine synthase subunit PurQ / glutaminase: purQ (C9F11_19755); phosphoribosylformylglycinamidine synthase subunit PurL: purL (C9F11_19750).
(5) 2-(Formamido)-N1-(5'-phosphoribosyl)acetamidine => Aminoimidazole ribotide. ATP + 2-(Formamido)-N1-(5'-phosphoribosyl)acetamidine <=> ADP + Orthophosphate + Aminoimidazole ribotide (R04208, EC 6.3.3.1). Catalysed by phosphoribosylformylglycinamidine cyclo-ligase: purM (C9F11_19705).
(6) Aminoimidazole ribotide => 5-Carboxyamino-1-(5-phospho-D-ribosyl)imidazole. ATP + Aminoimidazole ribotide + HCO3- <=> ADP + Orthophosphate + 5-Carboxyamino-1-(5-phospho-D-ribosyl)imidazole (R07404, EC 6.3.4.18). Catalysed by 5-(carboxyamino)imidazole ribonucleotide synthase: purK (C9F11_16925).
(7) 5-Carboxyamino-1-(5-phospho-D-ribosyl)imidazole <=> 1-(5-Phospho-D-ribosyl)-5-amino-4-imidazolecarboxylate (R07405, EC 5.4.99.18). Catalysed by 5-(carboxyamino)imidazole ribonucleotide mutase: purE (C9F11_16920).
(8) 1-(5-Phospho-D-ribosyl)-5-amino-4-imidazolecarboxylate <=> 1-(5'-Phosphoribosyl)-5-amino-4-(N-succinocarboxamide)-imidazole. ATP + 1-(5-Phospho-D-ribosyl)-5-amino-4-imidazolecarboxylate + L-Aspartate <=> ADP + Orthophosphate + 1-(5'-Phosphoribosyl)-5-amino-4-(N-succinocarboxamide)-imidazole (R04591, EC 6.3.2.6). Catalysed by phosphoribosylaminoimidazole-succinocarboxamide synthase: purC (C9F11_19805).
(9) 1-(5'-Phosphoribosyl)-5-amino-4-(N-succinocarboxamide)-imidazole <=> 1-(5'-Phosphoribosyl)-5-amino-4-imidazolecarboxamide. 1-(5'-Phosphoribosyl)-5-amino-4-(N-succinocarboxamide)-imidazole <=> Fumarate + 1-(5'-Phosphoribosyl)-5-amino-4-imidazolecarboxamide (R04559, EC 4.3.2.2). Catalysed by adenylosuccinate lyase: purB (C9F11_06405).
(10) 1-(5'-Phosphoribosyl)-5-amino-4-imidazolecarboxamide => 1-(5'-Phosphoribosyl)-5-formamido-4-imidazolecarboxamide. 10-Formyltetrahydrofolate + 1-(5'-Phosphoribosyl)-5-amino-4-imidazolecarboxamide <=> Tetrahydrofolate + 1-(5'-Phosphoribosyl)-5-formamido-4-imidazolecarboxamide (R04560, EC 2.1.2.3). Catalysed by phosphoribosylaminoimidazolecarboxamide formyltransferase / IMP cyclohydrolase: purH (C9F11_25140).
(11) 1-(5'-Phosphoribosyl)-5-formamido-4-imidazolecarboxamide <=> IMP. IMP + H2O <=> 1-(5'-Phosphoribosyl)-5-formamido-4-imidazolecarboxamide (R01127, EC 3.5.4.10). Catalysed by phosphoribosylaminoimidazolecarboxamide formyltransferase / IMP cyclohydrolase: purH.

[Purine degradation, xanthine => urea (module M00546, complete in this genome)]
(1) Xanthine => Urate. Xanthine + NAD+ + H2O <=> Urate + NADH + H+ (R02103, EC 1.17.1.4). Catalysed by xanthine dehydrogenase YagR molybdenum-binding subunit: xdhA (C9F11_36750); xanthine dehydrogenase YagS FAD-binding subunit: hcrB (C9F11_36745); xanthine dehydrogenase YagT iron-sulfur-binding subunit: cutS (C9F11_36740).
(2) Urate => 5-Hydroxyisourate. Urate + Oxygen + H2O <=> 5-Hydroxyisourate + Hydrogen peroxide (R02106, EC 1.7.3.3). Catalysed by urate oxidase: uox (C9F11_31655).
(3) 5-Hydroxyisourate => 5-Hydroxy-2-oxo-4-ureido-2,5-dihydro-1H-imidazole-5-carboxylate. 5-Hydroxyisourate + H2O <=> 5-Hydroxy-2-oxo-4-ureido-2,5-dihydro-1H-imidazole-5-carboxylate (R06601, EC 3.5.2.17). Catalysed by 5-hydroxyisourate hydrolase: hiuH (C9F11_31650).
(4) 5-Hydroxy-2-oxo-4-ureido-2,5-dihydro-1H-imidazole-5-carboxylate => (S)-Allantoin. 5-Hydroxy-2-oxo-4-ureido-2,5-dihydro-1H-imidazole-5-carboxylate <=> (S)-Allantoin + CO2 (R06604, EC 4.1.1.97). Catalysed by 2-oxo-4-hydroxy-4-carboxy-5-ureidoimidazoline decarboxylase: C9F11_25480, pucL (C9F11_31645).
(5) (S)-Allantoin <=> Allantoate. (S)-Allantoin + H2O <=> Allantoate (R02425, EC 3.5.2.5). Catalysed by allantoinase: allB (C9F11_31835).
(6) Allantoate <=> Urea. Allantoate + H2O <=> (S)-Ureidoglycolate + Urea (R02422, EC 3.5.3.4). Catalysed by allantoicase: alc (C9F11_31840).

[Adenine ribonucleotide degradation, AMP => Urate (module M00958, complete in this genome)]
(1) AMP => IMP. Reaction R00181. No gene is listed for this step.
(2) IMP => Inosine. IMP + H2O <=> Inosine + Orthophosphate (R01126, EC 3.1.3.5). Catalysed by 5'-nucleotidase: yhcR (C9F11_19335); 5'-nucleotidase: nagD (C9F11_15755).
(3) From the substrate of step 1: AMP => Adenosine. AMP + H2O <=> Adenosine + Orthophosphate (R00183, EC 3.1.3.5). Catalysed by 5'-nucleotidase: yhcR; 5'-nucleotidase: nagD.
(4) Adenosine => Inosine. Adenosine + H2O <=> Inosine + Ammonia (R01560, EC 3.5.4.4). Catalysed by adenosine deaminase: C9F11_24535, C9F11_25665; purine-nucleoside/S-methyl-5'-thioadenosine phosphorylase / adenosine deaminase: yfiH (C9F11_11690).
(5) Inosine <=> Hypoxanthine. Inosine + Orthophosphate <=> Hypoxanthine + alpha-D-Ribose 1-phosphate (R01863, EC 2.4.2.1). Catalysed by purine-nucleoside phosphorylase: punA (C9F11_25755); purine-nucleoside/S-methyl-5'-thioadenosine phosphorylase / adenosine deaminase: yfiH.
(6) Hypoxanthine => Xanthine. Hypoxanthine + NAD+ + H2O <=> Xanthine + NADH + H+ (R01768, EC 1.17.1.4). Catalysed by xanthine dehydrogenase YagR molybdenum-binding subunit: xdhA; xanthine dehydrogenase YagS FAD-binding subunit: hcrB; xanthine dehydrogenase YagT iron-sulfur-binding subunit: cutS.
(7) Xanthine => Urate. Reaction R02103 (xdhA, hcrB, cutS), as in step 1 of module M00546.

[Guanine ribonucleotide biosynthesis, IMP => GDP,GTP (module M00050, complete in this genome)]
(1) IMP => Xanthosine 5'-phosphate. IMP + NAD+ + H2O <=> Xanthosine 5'-phosphate + NADH + H+ (R01130, EC 1.1.1.205). Catalysed by IMP dehydrogenase: guaB2 (C9F11_24925), C9F11_24930.
(2) Xanthosine 5'-phosphate => GMP. ATP + Xanthosine 5'-phosphate + Ammonia <=> AMP + Diphosphate + GMP (R01230, EC 6.3.5.2). Catalysed by GMP synthase (glutamine-hydrolysing): guaA (C9F11_25005). Alternatively: ATP + Xanthosine 5'-phosphate + L-Glutamine + H2O <=> AMP + Diphosphate + GMP + L-Glutamate (R01231, EC 6.3.5.2). Catalysed by GMP synthase (glutamine-hydrolysing): guaA.
(3) GMP <=> GDP. ATP + GMP <=> ADP + GDP (R00332, EC 2.7.4.8). Catalysed by guanylate kinase: gmk (C9F11_07740).
(4) GDP <=> GTP. ATP + GDP <=> ADP + GTP (R00330, EC 2.7.4.6). Catalysed by nucleoside-diphosphate kinase: ndkA (C9F11_14580).

[Adenine ribonucleotide biosynthesis, IMP => ADP,ATP (module M00049, complete in this genome)]
(1) IMP => N6-(1,2-Dicarboxyethyl)-AMP. GTP + IMP + L-Aspartate <=> GDP + Orthophosphate + N6-(1,2-Dicarboxyethyl)-AMP (R01135, EC 6.3.4.4). Catalysed by adenylosuccinate synthase: purA (C9F11_22375).
(2) N6-(1,2-Dicarboxyethyl)-AMP => AMP. N6-(1,2-Dicarboxyethyl)-AMP <=> Fumarate + AMP (R01083, EC 4.3.2.2). Catalysed by adenylosuccinate lyase: purB.
(3) AMP <=> ADP. ATP + AMP <=> 2 ADP (R00127, EC 2.7.4.3). Catalysed by adenylate kinase: adk (C9F11_24740).
(4) ADP <=> ATP. ATP + NDP <=> ADP + Nucleoside triphosphate (R00331, EC 2.7.4.6). Catalysed by nucleoside-diphosphate kinase: ndkA.

[Deoxyribonucleotide biosynthesis, ADP/GDP/CDP/UDP => dATP/dGTP/dCTP/dUTP (module M00053, complete in this genome)]
(1) ADP => dADP. dADP + Thioredoxin disulfide + H2O <=> Thioredoxin + ADP (R02017, EC 1.17.4.1). Catalysed by ribonucleoside-diphosphate reductase alpha chain: nrdZ (C9F11_27015), nrdJ (C9F11_29875); ribonucleoside-diphosphate reductase beta chain: nrdB (C9F11_27010).
(2) dADP <=> dATP. ATP + dADP <=> ADP + dATP (R01137, EC 2.7.4.6). Catalysed by nucleoside-diphosphate kinase: ndkA.
(3) New starting compound: GDP => dGDP. dGDP + Thioredoxin disulfide + H2O <=> GDP + Thioredoxin (R02019, EC 1.17.4.1). Catalysed by ribonucleoside-diphosphate reductase alpha chain: nrdZ, nrdJ; ribonucleoside-diphosphate reductase beta chain: nrdB.
(4) dGDP <=> dGTP. ATP + dGDP <=> ADP + dGTP (R01857, EC 2.7.4.6). Catalysed by nucleoside-diphosphate kinase: ndkA.
(5) New starting compound: CDP => dCDP. dCDP + Thioredoxin disulfide + H2O <=> Thioredoxin + CDP (R02024, EC 1.17.4.1). Catalysed by ribonucleoside-diphosphate reductase alpha chain: nrdZ, nrdJ; ribonucleoside-diphosphate reductase beta chain: nrdB.
(6) dCDP => dCTP. ATP + dCDP <=> ADP + dCTP (R02326, EC 2.7.4.6). Catalysed by nucleoside-diphosphate kinase: ndkA.
(7) New starting compound: UDP => dUDP. dUDP + Thioredoxin disulfide + H2O <=> Thioredoxin + UDP (R02018, EC 1.17.4.1). Catalysed by ribonucleoside-diphosphate reductase alpha chain: nrdZ, nrdJ; ribonucleoside-diphosphate reductase beta chain: nrdB.
(8) dUDP => dUTP. ATP + dUDP <=> ADP + dUTP (R02331, EC 2.7.4.6). Catalysed by nucleoside-diphosphate kinase: ndkA.

[Guanine ribonucleotide degradation, GMP => Urate (module M00959, partly present)]
(1) GMP => Guanosine. GMP + H2O <=> Guanosine + Orthophosphate (R01227, EC 3.1.3.5). Catalysed by 5'-nucleotidase: yhcR; 5'-nucleotidase: nagD.
(2) Guanosine <=> Guanine. Guanosine + Orthophosphate <=> Guanine + alpha-D-Ribose 1-phosphate (R02147, EC 2.4.2.1). Catalysed by purine-nucleoside phosphorylase: punA; purine-nucleoside/S-methyl-5'-thioadenosine phosphorylase / adenosine deaminase: yfiH.
(3) Guanine => Xanthine. Reaction R01676. No gene is listed for this step.
(4) Xanthine => Urate. Reaction R02103 (xdhA, hcrB, cutS), as in step 1 of module M00546.

[Further reactions]
  D-Ribose 5-phosphate => 5-Phospho-alpha-D-ribose 1-diphosphate. ATP + D-Ribose 5-phosphate <=> AMP + 5-Phospho-alpha-D-ribose 1-diphosphate (R01049, EC 2.7.6.1). Catalysed by ribose-phosphate pyrophosphokinase: prs (C9F11_17265).
  1-(5'-Phosphoribosyl)-5-amino-4-imidazolecarboxamide <=> 5-Amino-4-imidazolecarboxyamide. 1-(5'-Phosphoribosyl)-5-amino-4-imidazolecarboxamide + Diphosphate <=> 5-Amino-4-imidazolecarboxyamide + 5-Phospho-alpha-D-ribose 1-diphosphate (R04378, EC 2.4.2.7). Catalysed by adenine phosphoribosyltransferase: apt (C9F11_07910).
  Adenine => Hypoxanthine. Adenine + H2O <=> Hypoxanthine + Ammonia (R01244, EC 3.5.4.2). Catalysed by adenine deaminase: C9F11_14270.
  Hypoxanthine => IMP. IMP + Diphosphate <=> Hypoxanthine + 5-Phospho-alpha-D-ribose 1-diphosphate (R01132, EC 2.4.2.8). Catalysed by hypoxanthine phosphoribosyltransferase: hpt (C9F11_23220).
  Adenine <=> Deoxyadenosine. Deoxyadenosine + Orthophosphate <=> Adenine + 2-Deoxy-D-ribose 1-phosphate (R02557, EC 2.4.2.1). Catalysed by purine-nucleoside phosphorylase: punA.
  dAMP <=> dADP. ATP + dAMP <=> ADP + dADP (R01547, EC 2.7.4.3). Catalysed by adenylate kinase: adk.
  dAMP <=> Deoxyadenosine. dAMP + H2O <=> Deoxyadenosine + Orthophosphate (R02088, EC 3.1.3.5). Catalysed by 5'-nucleotidase: yhcR; 5'-nucleotidase: nagD.
  Deoxyadenosine => Deoxyinosine. Deoxyadenosine + H2O <=> Deoxyinosine + Ammonia (R02556, EC 3.5.4.4). Catalysed by adenosine deaminase: C9F11_24535, C9F11_25665.
  Deoxyinosine <=> Hypoxanthine. Deoxyinosine + Orthophosphate <=> Hypoxanthine + 2-Deoxy-D-ribose 1-phosphate (R02748, EC 2.4.2.1). Catalysed by purine-nucleoside phosphorylase: punA.
  AMP <=> Adenine. AMP + Diphosphate <=> Adenine + 5-Phospho-alpha-D-ribose 1-diphosphate (R00190, EC 2.4.2.7). Catalysed by adenine phosphoribosyltransferase: apt.
  Inosine => Hypoxanthine. Inosine + H2O <=> Hypoxanthine + D-Ribose (R01770, EC 3.2.2.2). Catalysed by inosine/uridine nucleosidase: rihB (C9F11_40985).
  Adenosine <=> AMP. ATP + Adenosine <=> ADP + AMP (R00185, EC 2.7.1.20). Catalysed by adenosine kinase: adoK (C9F11_12110).
  Adenosine <=> Adenine. Adenosine + Orthophosphate <=> Adenine + alpha-D-Ribose 1-phosphate (R01561, EC 2.4.2.1). Catalysed by purine-nucleoside phosphorylase: punA; purine-nucleoside/S-methyl-5'-thioadenosine phosphorylase / adenosine deaminase: yfiH.
  Xanthine => Xanthosine 5'-phosphate. Xanthosine 5'-phosphate + Diphosphate <=> Xanthine + 5-Phospho-alpha-D-ribose 1-diphosphate (R02142, EC 2.4.2.8). Catalysed by hypoxanthine phosphoribosyltransferase: hpt.
  Xanthosine 5'-phosphate => Xanthosine. Xanthosine 5'-phosphate + H2O <=> Xanthosine + Orthophosphate (R02719, EC 3.1.3.5). Catalysed by 5'-nucleotidase: yhcR; 5'-nucleotidase: nagD.
  Xanthosine <=> Xanthine. Xanthosine + Orthophosphate <=> Xanthine + alpha-D-Ribose 1-phosphate (R02297, EC 2.4.2.1). Catalysed by purine-nucleoside phosphorylase: punA.
  Urea => HCO3- + Ammonia. Urea + 2 H2O <=> HCO3- + 2 Ammonia (R13420, EC 3.5.1.5). Catalysed by urease subunit alpha: ureC1 (C9F11_06255), ureC2 (C9F11_28705); urease subunit beta: ureB (C9F11_06260); urease subunit gamma: ureA1 (C9F11_06265); urease subunit gamma/beta: ureA2 (C9F11_28700).
  ADP => P1,P4-Bis(5'-adenosyl)tetraphosphate. ADP + ATP <=> Orthophosphate + P1,P4-Bis(5'-adenosyl)tetraphosphate (R00126, EC 2.7.7.53). Catalysed by ATP adenylyltransferase: C9F11_07990.
  ATP => 3',5'-Cyclic AMP. ATP <=> 3',5'-Cyclic AMP + Diphosphate (R00089, EC 4.6.1.1). Catalysed by adenylate cyclase: C9F11_25820.
  3',5'-Cyclic AMP => AMP. 3',5'-Cyclic AMP + H2O <=> AMP (R00191, EC 3.1.4.53). Catalysed by 3',5'-cyclic-AMP phosphodiesterase: cpdA (C9F11_30930).
  GMP => IMP. IMP + Ammonia + NADP+ <=> GMP + NADPH + H+ (R01134, EC 1.7.1.7). Catalysed by GMP reductase: guaB1 (C9F11_07665).
  Guanine => GMP. GMP + Diphosphate <=> Guanine + 5-Phospho-alpha-D-ribose 1-diphosphate (R01229, EC 2.4.2.8). Catalysed by hypoxanthine phosphoribosyltransferase: hpt.
  dGTP => dGMP. dGTP + H2O <=> dGMP + Diphosphate (R01855, EC 3.6.1.-). Catalysed by XTP/dITP diphosphohydrolase: rdgB (C9F11_15985).
  dGMP <=> Deoxyguanosine. dGMP + H2O <=> Deoxyguanosine + Orthophosphate (R01968, EC 3.1.3.5). Catalysed by 5'-nucleotidase: yhcR; 5'-nucleotidase: nagD.
  dGMP <=> dGDP. ATP + dGMP <=> ADP + dGDP (R02090, EC 2.7.4.8). Catalysed by guanylate kinase: gmk.
  N6-Succino-2-amino-2'-deoxyadenylate => dZMP. N6-Succino-2-amino-2'-deoxyadenylate <=> dZMP + Fumarate (R12851, EC 4.3.2.2). Catalysed by adenylosuccinate lyase: purB.
  dZMP => dZDP. dZMP + ATP <=> dZDP + ADP (R12852, EC 2.7.4.8). Catalysed by guanylate kinase: gmk.
  dZDP => dZTP. dZDP + ATP <=> dZTP + ADP (R12853, EC 2.7.4.6). Catalysed by nucleoside-diphosphate kinase: ndkA.
  Deoxyguanosine <=> Guanine. Deoxyguanosine + Orthophosphate <=> Guanine + 2-Deoxy-D-ribose 1-phosphate (R01969, EC 2.4.2.1). Catalysed by purine-nucleoside phosphorylase: punA.
  dGTP => Deoxyguanosine. dGTP + H2O <=> Deoxyguanosine + Triphosphate (R01856, EC 3.1.5.1). Catalysed by dGTPase: dgt (C9F11_13865).
  GTP => Guanosine 3'-diphosphate 5'-triphosphate. ATP + GTP <=> AMP + Guanosine 3'-diphosphate 5'-triphosphate (R00429, EC 2.7.6.5). Catalysed by GTP diphosphokinase / guanosine-3',5'-bis(diphosphate) 3'-diphosphatase: relA1 (C9F11_07905), relA2 (C9F11_29815).
  Guanosine 3'-diphosphate 5'-triphosphate <=> Guanosine 3',5'-bis(diphosphate). Guanosine 3'-diphosphate 5'-triphosphate + H2O <=> Guanosine 3',5'-bis(diphosphate) + Orthophosphate (R03409, EC 3.6.1.11, 3.6.1.40). Catalysed by exopolyphosphatase / guanosine-5'-triphosphate,3'-diphosphate pyrophosphatase: gppA (C9F11_17100), ppx1 (C9F11_23495), ppx2 (C9F11_33570).
  Guanosine 3',5'-bis(diphosphate) <=> GDP. Guanosine 3',5'-bis(diphosphate) + H2O <=> GDP + Diphosphate (R00336, EC 3.1.7.2). Catalysed by GTP diphosphokinase / guanosine-3',5'-bis(diphosphate) 3'-diphosphatase: relA1, relA2.
  GTP => 3',5'-Cyclic GMP. GTP <=> 3',5'-Cyclic GMP + Diphosphate (R00434, EC 4.6.1.1). Catalysed by adenylate cyclase: C9F11_25820.
  IDP <=> ITP. ATP + IDP <=> ADP + ITP (R00722, EC 2.7.4.6). Catalysed by nucleoside-diphosphate kinase: ndkA.
  ITP => IMP. ITP + H2O <=> IMP + Diphosphate (R00720, EC 3.6.1.66). Catalysed by XTP/dITP diphosphohydrolase: rdgB.
  XTP => Xanthosine 5'-phosphate. XTP + H2O <=> Xanthosine 5'-phosphate + Diphosphate (R02720, EC 3.6.1.66). Catalysed by XTP/dITP diphosphohydrolase: rdgB.
  dIDP <=> dITP. ATP + dIDP <=> ADP + dITP (R03530, EC 2.7.4.6). Catalysed by nucleoside-diphosphate kinase: ndkA.
  dITP => 2'-Deoxyinosine 5'-phosphate. dITP + H2O <=> 2'-Deoxyinosine 5'-phosphate + Diphosphate (R03531, EC 3.6.1.66). Catalysed by XTP/dITP diphosphohydrolase: rdgB.
  2',3'-Cyclic AMP => 3'-AMP. 2',3'-Cyclic AMP + H2O <=> 3'-AMP (R03537, EC 3.1.4.16). Catalysed by 2',3'-cyclic-nucleotide 2'-phosphodiesterase / 3'-nucleotidase: yfkN (C9F11_11305).
  3'-AMP => Adenosine. 3'-AMP + H2O <=> Adenosine + Orthophosphate (R01562, EC 3.1.3.6). Catalysed by 2',3'-cyclic-nucleotide 2'-phosphodiesterase / 3'-nucleotidase: yfkN.
  2',3'-Cyclic GMP => Guanosine 3'-phosphate. 2',3'-Cyclic GMP + H2O <=> Guanosine 3'-phosphate (R05135, EC 3.1.4.16). Catalysed by 2',3'-cyclic-nucleotide 2'-phosphodiesterase / 3'-nucleotidase: yfkN.
  Guanosine 3'-phosphate => Guanosine. Guanosine 3'-phosphate + H2O <=> Guanosine + Orthophosphate (R02148, EC 3.1.3.6). Catalysed by 2',3'-cyclic-nucleotide 2'-phosphodiesterase / 3'-nucleotidase: yfkN.
  Sulfate => Adenylyl sulfate. ATP + Sulfate <=> Diphosphate + Adenylyl sulfate (R00529, EC 2.7.7.4). Catalysed by sulfate adenylyltransferase subunit 1: cysNC (C9F11_31080); sulfate adenylyltransferase subunit 2: cysD (C9F11_31085).
  Adenylyl sulfate => 3'-Phosphoadenylyl sulfate. ATP + Adenylyl sulfate <=> ADP + 3'-Phosphoadenylyl sulfate (R00509, EC 2.7.1.25). Catalysed by adenylylsulfate kinase: sat_cysC (C9F11_31090).
  Adenylyl sulfate => P1,P4-Bis(5'-adenosyl)tetraphosphate. Adenylyl sulfate + ATP <=> Sulfate + P1,P4-Bis(5'-adenosyl)tetraphosphate (R01618, EC 2.7.7.53). Catalysed by ATP adenylyltransferase: C9F11_07990.

[Modules complete in this genome]
  De novo purine biosynthesis, PRPP + glutamine => IMP (M00048)
  Adenine ribonucleotide biosynthesis, IMP => ADP,ATP (M00049)
  Guanine ribonucleotide biosynthesis, IMP => GDP,GTP (M00050)
  Deoxyribonucleotide biosynthesis, ADP/GDP/CDP/UDP => dATP/dGTP/dCTP/dUTP (M00053)
  PRPP biosynthesis, ribose-5P => PRPP (M00005)
  Purine degradation, xanthine => urea (M00546)
  Adenine ribonucleotide degradation, AMP => Urate (M00958)
